One subsystem of output_pathwaytools_HS (PaulineGHG/aucomana), a genome-scale metabolic model of an organism or community that the file does not name: 5 reactions and 4 genes.

1. arabinose 5-phosphate isomerase
   aldehydo-D-arabinose 5-phosphate <-> D-ribulose 5-phosphate  (cytosol)
   Genes: CP000802_1_3392

2. RXN-16804
   aldehydo-D-arabinose 5-phosphate <-> D-arabinofuranose 5-phosphate  (cytosol)

3. 3-deoxy-8-phosphooctulonate synthase
   D-arabinofuranose 5-phosphate + phosphoenolpyruvate + H2O -> 3-deoxy-D-manno-octulosonate 8-phosphate + phosphate  (cytosol)
   Genes: CP000802_1_1314

4. 3-deoxy-manno-octulosonate-8-phosphatase
   3-deoxy-D-manno-octulosonate 8-phosphate + H2O -> 3-deoxy-α-D-manno-2-octulosonate + phosphate  (cytosol)
   Genes: CP000802_1_3393

5. 3-deoxy-D-manno-octulosonate cytidylyltransferase
   3-deoxy-α-D-manno-2-octulosonate + CTP -> diphosphate + CMP-3-deoxy-β-D-manno-octulosonate  (cytosol)
   Genes: CP000802_1_1021

Genes: CP000802_1_1021, CP000802_1_3392, CP000802_1_3393, CP000802_1_1314

Subsystem: CMP-3-deoxy-D-manno-octulosonate biosynthesis